One subsystem of SRR9206123.asm1 (Gibbons-Lab/2021_microbiome_course_data), a genome-scale metabolic model of an organism or community that the file does not name: 17 reactions and 12 genes.
The model file names no subsystems; reactions are grouped by the subsystem or pathway that their identifiers have in BiGG, VMH, KEGG or MetaCyc, so a group may be only a fragment of its pathway.

reaction | equation | compartment | EC | gene rule | PMID
AAAN | Acetaldehyde + Acetyl-CoA + H+ + Nicotinamide adenine dinucleotide - reduced ⇌ S-acetoin + Coenzyme A + Nicotinamide adenine dinucleotide | cytosol | - | k141_15_1 | -
Alcohol dehydrogenase (butanol) NADP depnedent | Butanol + Nicotinamide adenine dinucleotide phosphate → Butanal + H+ + Nicotinamide adenine dinucleotide phosphate - reduced | cytosol | 1.1.1.-, 1.1.1.1, 1.1.1.188, 1.1.1.2, 1.1.1.21 | k141_45_212 | -
Butanol synthase | Butanal + H+ + Nicotinamide adenine dinucleotide - reduced ⇌ 1-Butanol + Nicotinamide adenine dinucleotide | cytosol | 1.1.1.- | k141_2_87 or k141_42_117 or k141_42_238 or k141_45_212 | -
Butanol synthase (NADPH) | Butanal + H+ + Nicotinamide adenine dinucleotide phosphate - reduced → 1-Butanol + Nicotinamide adenine dinucleotide phosphate | cytosol | 1.1.1.-, 1.1.1.1, 1.1.1.188, 1.1.1.2, 1.1.1.21 | k141_2_87 or k141_45_212 | -
3-HYDROXYBUTYRATE-DEHYDROGENASE-RXN | (R)-3-Hydroxybutanoate + Nicotinamide adenine dinucleotide ⇌ Acetoacetate + H+ + Nicotinamide adenine dinucleotide - reduced | cytosol | 1.1.1.30 | k141_42_238 or k141_45_402 | -
Butyrate kinase | ATP + Butyrate (n-C4:0) ⇌ ADP + Butanoyl phosphate | cytosol | 2.7.2.7 | k141_13_59 | -
Phosphate butyryltransferase | Butanoyl-CoA + Phosphate ⇌ Butanoyl phosphate + Coenzyme A | cytosol | 2.3.1.19 | k141_13_60 | -
HCO3 equilibration reaction | CO2 + H2O ⇌ H+ + Bicarbonate | cytosol | 4.2.1.1 | k141_59_62 (can also be spontaneous) | -
SSAH | 2 H+ + Nicotinamide adenine dinucleotide - reduced + Succinic semialdehyde ⇌ 4-hydroxybutyrate + Nicotinamide adenine dinucleotide | cytosol | - | - | -
A4HBCT | Acetyl-CoA + 4-hydroxybutyrate → 4-Hydroxybutanoyl-CoA + Acetate + H+ | cytosol | - | k141_35_4 | -
4-hydroxybutanoyl-CoA dehydratase | 4-Hydroxybutanoyl-CoA → H2O + Vinylacetyl-CoA | cytosol | - | - | -
T2ECR | Crotonoyl-CoA + H+ + Nicotinamide adenine dinucleotide phosphate - reduced → Butanoyl-CoA + Nicotinamide adenine dinucleotide phosphate | cytosol | - | k141_42_154 | -
BNOCA | Butanoyl-CoA + H+ + Nicotinamide adenine dinucleotide phosphate - reduced → Butanal + Coenzyme A + Nicotinamide adenine dinucleotide phosphate | cytosol | - | k141_2_87 or k141_45_212 | -
Butyryl-coA reductase (NADH) | Butanoyl-CoA + H+ + Nicotinamide adenine dinucleotide - reduced → Butanal + Coenzyme A + Nicotinamide adenine dinucleotide | cytosol | 1.2.1.10, 1.2.1.57, 1.2.1.87 | k141_2_87 or k141_45_212 | -
Acetoin dehydrogenase | R Acetoin + Nicotinamide adenine dinucleotide → Diacetyl + H+ + Nicotinamide adenine dinucleotide - reduced | cytosol | 1.1.1.303 | - | -
ACTD_1 | Diacetyl + Nicotinamide adenine dinucleotide - reduced + H+ → R Acetoin + Nicotinamide adenine dinucleotide | cytosol | - | k141_47_57 | -
SAOR | Diacetyl + Nicotinamide adenine dinucleotide - reduced + H+ → S-acetoin + Nicotinamide adenine dinucleotide | cytosol | - | k141_47_57 | -

Subsystem: Butanoate metabolism